Urea cycle in Helicobacter pylori Hp P 15b
Subsystem of AGORA2 Helicobacter pylori Hp P 15b, a genome-scale metabolic model of Helicobacter pylori Hp P 15b, version 2.01. It holds 5 reactions and 8 genes.
Reactions are grouped by the subsystem they have in other AGORA2 strains.

1. Arginase (ARGN), EC 3.5.3.1
   L-arginine + H2O => Ornithine + Urea  (cytoplasm)
   Genes: WP_000604414.1 or AYS16_RS00675
   Rhea 20572; KEGG R00551; MetaNetX MNXR95945

2. Glycine Amidinotransferase, Cytosolic (GLYAMDTRc), EC 2.1.4.1
   L-arginine + Glycine <=> guanidinoacetic acid + Ornithine  (cytoplasm)
   Genes: AYS16_RS00460 or WP_001155004.1
   MetaNetX MNXR100312

3. Ornithine Decarboxylase (ORNDC), EC 4.1.1.17
   H+ + Ornithine => CO2 + Putrescine  (cytoplasm)
   Genes: AYS16_RS04400 or WP_000483627.1
   Rhea 22967; KEGG R00670; MetaNetX MNXR102209

4. Spermidine Synthase (SPMS), EC 2.5.1.16
   S-Adenosylmethioninamine + Putrescine => 5-Methylthioadenosine + H+ + Spermidine  (cytoplasm)
   Genes: AYS16_RS06830 or WP_000265128.1
   KEGG R01920; MetaNetX MNXR95860

5. L-Glutamate 5-Semialdehyde Dehydratase (Spontaneous) (G5SADs)
   L-Glutamate 5-semialdehyde => 1-Pyrroline-5-carboxylate + H2O + H+  (cytoplasm)
   Rhea 28237; KEGG R03314; MetaNetX MNXR99897

Genes: WP_000604414.1, AYS16_RS00675, AYS16_RS00460, WP_001155004.1, AYS16_RS04400, WP_000483627.1, AYS16_RS06830, WP_000265128.1